TorientalisShintoku (maureencarey/paradigm): Phospholipid Biosynthesis
Organism: an organism or community that the file does not name
10 reactions and 10 genes.
The model file names no subsystems; reactions are grouped by the subsystem or pathway that their identifiers have in BiGG, VMH, KEGG or MetaCyc, so a group may be only a fragment of its pathway.

1. 1 phosphatidylinositol 3 5 bisphosphate 5 phosphatase  yeast specific
   H2O + 0.01 1 Phosphatidyl D myo inositol 3 5 bisphosphate yeast specific => Phosphate + 0.01 Phosphatidyl 1D myo 3 inositol yeast specific  (cytosol)
   Genes: TOT_010000463-t26_1-p1

2. 1 phosphatidylinositol 3 kinase  yeast specific
   ATP + 0.01 Phosphatidyl 1D myo inositol yeast specific => ADP + H+ + 0.01 Phosphatidyl 1D myo 3 inositol yeast specific  (cytosol)
   Genes: TOT_020000774-t26_1-p1 or TOT_040000576-t26_1-p1

3. Glycerol 3 phosphate acyltransferase  glycerol 3 phosphate   yeast specific
   0.02 Decanoyl-CoA (n-C10:0CoA) + 0.06 Dodecanoyl-CoA (n-C12:0CoA) + Glycerol 3-phosphate + 0.17 Hexadecenoyl-CoA (n-C16:1CoA) + 0.09 Octadecynoyl CoA n C182CoA + 0.24 Octadecenoyl-CoA (n-C18:1CoA) + 0.27 Palmitoyl-CoA (n-C16:0CoA) + 0.05 Stearoyl-CoA (n-C18:0CoA) + 0.1 Tetradecanoyl-CoA (n-C14:0CoA) => 0.01 1 Acyl sn glycerol 3 phosphate + CoA  (cytosol)
   Genes: TOT_010000204-t26_1-p1

4. 1 Acyl glycerol 3 phosphate acyltransferase  yeast specific
   0.01 1 Acyl sn glycerol 3 phosphate + 0.02 Decanoyl-CoA (n-C10:0CoA) + 0.06 Dodecanoyl-CoA (n-C12:0CoA) + 0.17 Hexadecenoyl-CoA (n-C16:1CoA) + 0.09 Octadecynoyl CoA n C182CoA + 0.24 Octadecenoyl-CoA (n-C18:1CoA) + 0.27 Palmitoyl-CoA (n-C16:0CoA) + 0.05 Stearoyl-CoA (n-C18:0CoA) + 0.1 Tetradecanoyl-CoA (n-C14:0CoA) => CoA + 0.01 Phosphatidate yeast specific  (cytosol)
   Genes: TOT_020000716-t26_1-p1

5. CDP Diacylglycerol synthetase  yeast specific
   CTP + H+ + 0.01 Phosphatidate yeast specific => 0.01 CDPdiacylglycerol yeast specific + Diphosphate  (cytosol)
   Genes: TOT_040000880-t26_1-p1

6. Glycerol 3 phosphate acyltransferase  glycerone phosphate   yeast specific
   0.02 Decanoyl-CoA (n-C10:0CoA) + 0.06 Dodecanoyl-CoA (n-C12:0CoA) + Dihydroxyacetone phosphate + 0.17 Hexadecenoyl-CoA (n-C16:1CoA) + 0.09 Octadecynoyl CoA n C182CoA + 0.24 Octadecenoyl-CoA (n-C18:1CoA) + 0.27 Palmitoyl-CoA (n-C16:0CoA) + 0.05 Stearoyl-CoA (n-C18:0CoA) + 0.1 Tetradecanoyl-CoA (n-C14:0CoA) => 0.01 1 Acyl glycerone 3 phosphate yeast specific + CoA  (cytosol)
   Genes: TOT_010000204-t26_1-p1

7. Phosphatidylinositol 4 kinase  yeast specific
   ATP + 0.01 Phosphatidyl 1D myo inositol yeast specific => ADP + H+ + 0.01 Phosphatidyl 1D myo 4 inositol yeast specific  (cytosol)
   Genes: TOT_010001295-t26_1-p1 or TOT_040000576-t26_1-p1

8. Phosphatidylinositol 4 phosphate 5 kinase  yeast specfic
   ATP + 0.01 Phosphatidyl 1D myo 4 inositol yeast specific => ADP + H+ + 0.01 1 Phosphatidyl D myo inositol 4 5 bisphosphate yeast specific  (cytosol)
   Genes: TOT_020000183-t26_1-p1

9. 1 phosphatidylinositol 4 5 bisphosphate 5 phosphatase  yeast specific
   H2O + 0.01 1 Phosphatidyl D myo inositol 4 5 bisphosphate yeast specific => Phosphate + 0.01 Phosphatidyl 1D myo 4 inositol yeast specific  (cytosol)
   Genes: TOT_010000463-t26_1-p1 or TOT_010001093-t26_1-p1

10. 1 phosphatidylinositol 4 5 bisphosphate phosphodiesterase  yeast specific
   H2O + 0.01 1 Phosphatidyl D myo inositol 4 5 bisphosphate yeast specific => 0.01 1 2 Diacylglycerol yeast specific + H+ + 1D myo Inositol 1 4 5 trisphosphate  (cytosol)
   Genes: TOT_010000726-t26_1-p1